Unified Creole Potato Metabolic Model (oquinterol/GEMs-Phureja-Creole): suberin monomers biosynthesis
Organism: an organism or community that the file does not name
6 reactions and 19 genes.
The model file names no subsystems; reactions are grouped by the subsystem or pathway that their identifiers have in BiGG, VMH, KEGG or MetaCyc, so a group may be only a fragment of its pathway.

1. Feruloyl-CoA:tyramine N-(hydroxycinnamoyl)transferase (rxn01718_c0), EC 2.3.1.110
   Feruloyl-CoA + Tyramine ⇌ CoA + H+ + N-Feruloyltyramine  (cytosol)
   Genes: g119995.t1 or g120004.t1 or g120873.t1 or g120882.t1 or g136834.t1 or g136839.t1 or g136934.t1 or g136935.t1 or g136937.t1 or g136939.t1 or g136942.t1 or g136943.t1 or g136944.t1 or g136945.t1 or g136947.t1 or g173043.t1 or g173905.t1

2. acyl-coa thiolase (c18:1(c9)) (rxn12329_x0), EC 3.1.2.-, 3.1.2.2
   H2O + cis-octadec-9-enoyl-coa ⇌ CoA + H+ + Oleate  (compartment x0)
   Genes: g22421.t1 or g22425.t1

3. RXN-1103 (rxn21324_c0)
   NADPH + O2 + H+ + 4-Coumarate ⇌ H2O + NADP + Caffeate  (cytosol)

4. RXN-1103 (rxn21324_r0)
   NADPH + O2 + H+ + 4-Coumarate ⇌ H2O + NADP + Caffeate  (r0)

5. RXN-2121 (rxn23772_c0), EC 1.1.1.-
   NADP + (9Z)-18-hydroxyoctadec-9-enoate ⇌ NADPH + H+ + 18-Oxooleate  (cytosol)

6. RXN-2122 (rxn23773_c0), EC 1.2.1.-
   H2O + NADP + 18-Oxooleate ⇌ NADPH + 2 H+ + 1,18-9Z-octadecenedioic acid  (cytosol)

Genes: g119995.t1, g120004.t1, g120873.t1, g120882.t1, g136834.t1, g136839.t1, g136934.t1, g136935.t1, g136937.t1, g136939.t1, g136942.t1, g136943.t1, g136944.t1, g136945.t1, g136947.t1, g173043.t1, g173905.t1, g22421.t1, g22425.t1